iSFxv_1172 (pascalaldo/bigg_models_data): Nitrogen Metabolism
Organism: an organism or community that the file does not name
8 reactions and 13 genes.

1. NADH:flavorubredoxin oxidoreductase, EC 1.7.1.14
   2 Nitric oxide + NADH + H+ -> H2O + NAD+ + Nitrous oxide  (cytosol)
   Genes: SFxv_2997 and SFxv_2998

2. Nitrate reductase (Ubiquinol-8)
   Nitrate [periplasm] + Ubiquinol-8 [cytosol] -> Nitrite [periplasm] + H2O [periplasm] + Ubiquinone-8 [cytosol]
   Genes: (SFxv_2521 and SFxv_2524) and SFxv_2520 and SFxv_2523 and SFxv_2522

3. nitrite Reductase (Ubiquinole-8, periplasm)
   Nitrite [periplasm] + 2 H+ [periplasm] + 3 Ubiquinol-8 [cytosol] -> 2 H2O [periplasm] + Ammonium [periplasm] + 3 Ubiquinone-8 [cytosol]
   Genes: SFxv_4507 and SFxv_4508 and SFxv_4509 and SFxv_4510

4. nitrite Reductase (Menaquinole-8, periplasm)
   3 Menaquinol 8 [cytosol] + Nitrite [periplasm] + 2 H+ [periplasm] -> 2 H2O [periplasm] + 3 Menaquinone 8 [cytosol] + Ammonium [periplasm]
   Genes: SFxv_4507 and SFxv_4508 and SFxv_4509 and SFxv_4510

5. Nitrate reductase (Menaquinol-8) (periplasm), EC 1.7.99.4
   Menaquinol 8 [cytosol] + Nitrate [periplasm] -> Nitrite [periplasm] + H2O [periplasm] + Menaquinone 8 [cytosol]
   Genes: (SFxv_2521 and SFxv_2524) and SFxv_2520

6. nitric oxide dioxygenase, EC 1.14.12.17
   2 Nitric oxide + 2 O2 + NADH -> H+ + 2 Nitrate + NAD+  (cytosol)
   Genes: SFxv_2855

7. nitric oxide dioxygenase, EC 1.14.12.17
   2 Nitric oxide + 2 O2 + NADPH -> H+ + 2 Nitrate + NADP+  (cytosol)
   Genes: SFxv_2855

8. Ureidoglycolate hydrolase, EC 3.5.1.116, 3.5.3.19
   H2O + 2 H+ + (-)-Ureidoglycolate -> Glyoxylate + CO2 + 2 Ammonium  (cytosol)
   Genes: SFxv_0490

Genes: SFxv_2997, SFxv_2998, SFxv_2521, SFxv_2524, SFxv_2520, SFxv_2523, SFxv_2522, SFxv_2855, SFxv_4507, SFxv_4508, SFxv_4509, SFxv_4510, SFxv_0490